Glutathione metabolism in Saccharomyces cerevisiae S288C
Subsystem of Model Exported from COBRA Toolbox (hongzhonglu/yeast_GEM_multi_omics_analysis), a genome-scale metabolic model of Saccharomyces cerevisiae S288C. It holds 8 reactions and 14 genes.

1. glutathione oxidoreductase
   glutathione disulfide + H+ + NADPH => 2 glutathione + NADP(+)  (cytoplasm)
   Genes: (GRX1 and GLR1) or (GRX3 and GLR1) or (GRX2 and GLR1) or (GRX4 and GLR1)

2. hydrogen peroxide reductase (thioredoxin)
   H+ + hydrogen peroxide + TRX1 => 2 H2O + TRX1 disulphide  (cytoplasm)
   Genes: (TRX2 and AHP1) or (TRX1 and AHP1)
   Note: MetaNetX ID curated (PR #220) | model.S(608,437) curated (PR #222)

3. thioredoxin reductase (NADPH)
   NADPH + TRX1 disulphide => NADP(+) + TRX1  (cytoplasm)
   Genes: (TRR1 and TRX2) or (TRR1 and TRX1) or TRR1
   Note: alternative MetaNetX ID MNXR137353 (PR #220) | model.S(601,796) curated (PR #222)

4. Glutathione S-transferase 1 (EC 2.5.1.18) (GST-I)
   RX + glutathione <=> HX + R-S-glutathione  (cytoplasm)
   Genes: GTT1
   Note: added after new annotation (PR #142) | MetaNetX ID curated (PR #220)

5. L-cysteinylglycine dipeptidase
   H2O + L-cysteinylglycine <=> L-cysteine + L-glycine  (cytoplasm)
   Genes: DUG1
   Note: added after new annotation (PR #142)

6. gamma-glutamylcysteine synthetase
   ATP + L-cysteine + L-glutamate => ADP + H+ + L-gamma-glutamyl-L-cysteine + phosphate  (cytoplasm)
   Genes: GSH1

7. Cys-Gly metallodipeptidase DUG1 (EC 3.4.13.-) (Deficient in utilization of glutathione protein 1) (GSH degradosomal complex subunit DUG1)
   H2O + R-S-Cysteinylglycine <=> L-glycine + S-Substituted L-cysteine  (cytoplasm)
   Genes: DUG1
   Note: added after new annotation (PR #142)

8. S-adenosylmethioninamine:cadaverine 3-aminopropyltransferase
   S-adenosylmethioninamine + cadaverine => 5'-S-methyl-5'-thioadenosine + H+ + aminopropylcadaverine  (cytoplasm)
   Genes: SPE3 or SPE4
   Note: New rxns from databases curation (PR #304)

Genes: GSH1, GRX1, GLR1, GRX3, GRX2, GRX4, TRX2, AHP1, TRX1, TRR1, GTT1, DUG1, SPE3, SPE4